A KEGG organism pathway
Organism: Streptococcus agalactiae NGBS061 (Prokaryotes > Bacteria > Bacilli > Streptococcus)
Projected from a reference pathway through KEGG orthologs, so not all of it need apply to this organism.

Reactions:
* 1D-myo-Inositol 3-phosphate => myo-Inositol. 1D-myo-Inositol 3-phosphate + H2O <=> myo-Inositol + Orthophosphate (R01187, EC 3.1.3.25). Catalysed by myo-inositol-1(or 4)-monophosphatase: EN72_05560.
* Inositol 1-phosphate => myo-Inositol. Inositol 1-phosphate + H2O <=> myo-Inositol + Orthophosphate (R01185, EC 3.1.3.25). Catalysed by myo-inositol-1(or 4)-monophosphatase: EN72_05560.
* Glycerone phosphate => D-Glyceraldehyde 3-phosphate. D-Glyceraldehyde 3-phosphate <=> Glycerone phosphate (R01015, EC 5.3.1.1). Catalysed by triosephosphate isomerase (TIM): EN72_04555.
* myo-Inositol 4-phosphate => myo-Inositol. myo-Inositol 4-phosphate + H2O <=> myo-Inositol + Orthophosphate (R01186, EC 3.1.3.25). Catalysed by myo-inositol-1(or 4)-monophosphatase: EN72_05560.
* scyllo-Inositol <=> 2,4,6/3,5-Pentahydroxycyclohexanone. scyllo-Inositol + NADP+ <=> 2,4,6/3,5-Pentahydroxycyclohexanone + NADPH + H+ (R09954, EC 1.1.1.-). Catalysed by scyllo-inositol 2-dehydrogenase (NADP+): EN72_08425.

Compounds on the reference map, across all species:
Acetyl-CoA; D-Glucose 6-phosphate; Glycerone phosphate; D-Glyceraldehyde 3-phosphate; myo-Inositol; D-Glucuronate; 3-Oxopropanoate; D-Tagaturonate; 1,2-Diacyl-sn-glycerol; 2,4,6/3,5-Pentahydroxycyclohexanone; Inositol 1-phosphate; 1-Phosphatidyl-D-myo-inositol; Phytic acid; 1D-myo-Inositol 1,4-bisphosphate; 1D-myo-Inositol 1,3,4-trisphosphate; D-myo-Inositol 1,4,5-trisphosphate; 1D-myo-Inositol 1,3,4,5-tetrakisphosphate; 1-Phosphatidyl-1D-myo-inositol 4-phosphate; 1D-myo-Inositol 1,3,4,5,6-pentakisphosphate; myo-Inositol 4-phosphate; D-Bornesitol; L-Bornesitol; 1D-myo-Inositol 3-phosphate; D-myo-Inositol 1,3-bisphosphate; D-myo-Inositol 3,4-bisphosphate; 3D-3,5/4-Trihydroxycyclohexane-1,2-dione; 1D-myo-Inositol 1,3,4,6-tetrakisphosphate; 1D-myo-Inositol 3,4,5,6-tetrakisphosphate; 1-Phosphatidyl-1D-myo-inositol 3-phosphate; D-myo-Inositol 1,2,4,5,6-pentakisphosphate; Inositol 1,2,3,5,6-pentakisphosphate; 1-Phosphatidyl-D-myo-inositol 4,5-bisphosphate; Phosphatidylinositol-3,4,5-trisphosphate; scyllo-Inositol; 2-Deoxy-5-keto-D-gluconic acid; 2-Deoxy-5-keto-D-gluconic acid 6-phosphate; 1-Diphosinositol pentakisphosphate; 5-PP-InsP5; 1-Phosphatidyl-1D-myo-inositol 3,4-bisphosphate; 1D-myo-Inositol 1,4,5,6-tetrakisphosphate; 1-Phosphatidyl-1D-myo-inositol 3,5-bisphosphate; 1-Phosphatidyl-1D-myo-inositol 5-phosphate; 5-Deoxy-D-glucuronate; CDP-1L-myo-inositol; Bis(1L-myo-inositol)-3,1'-phosphate 1-phosphate; 1D-chiro-Inositol; 1-Keto-D-chiro-inositol; 1D-myo-Inositol 1,5-bis(diphosphate) 2,3,4,6-tetrakisphosphate; 3-Dehydro-scyllo-inosose; 5-Dehydro-L-gluconate

Name of this pathway: Inositol phosphate metabolism - Streptococcus agalactiae NGBS061
KEGG pathway sage00562
Class: Metabolism > Carbohydrate metabolism

Related pathways:
* Glycolysis / Gluconeogenesis; Citrate cycle (TCA cycle); Pentose and glucuronate interconversions; Glycerophospholipid metabolism
